GCA_900475675.1 (dienerlab/2026_strain_course): ATP biosynthesis
Organism: an organism or community that the file does not name
3 reactions and 6 genes.

reaction | equation | compartment | EC | gene rule | PMID
rxn00062_c0: ATP phosphohydrolase (protein-secreting) | H2O + ATP -> Phosphate + H+ + ADP | cytosol | 7.1.2.2 | LS483403_1_574 or LS483403_1_149 or LS483403_1_165 or LS483403_1_386 or LS483403_1_858 or LS483403_1_929 | -
rxn08173_c0: F(1)-ATPase | Phosphate [cytosol] + ADP [cytosol] + 4 H+ [extracellular space] -> H2O [cytosol] + 3 H+ [cytosol] + ATP [cytosol] | several | 7.1.2.2 | LS483403_1_574 | -
rxn13766_c0: ATP synthase (three protons for one ATP) | H2O [cytosol] + 2 H+ [cytosol] + ATP [cytosol] -> Phosphate [cytosol] + ADP [cytosol] + 3 H+ [extracellular space] | several | 7.1.2.2 | LS483403_1_574 | -